Tryptophan metabolism in Actinomyces naeslundii
Subsystem of 1655.52 (emmamglass/PATHGENN), a genome-scale metabolic model of Actinomyces naeslundii. It holds 7 reactions and 7 genes.
The model file names no subsystems; reactions are grouped by the subsystem or pathway that their identifiers have in BiGG, VMH, KEGG or MetaCyc, so a group may be only a fragment of its pathway.
Identifiers like ane:AN27039_1181 are KEGG genes, often of other species, which seem to stand in for this genome's matching genes.

reaction | equation | compartment | EC | gene rule | PMID
rxn11962_c: Hydorogen-peroxide:hydrogen-peroxide oxidoreductase | 2 3-Hydroxyanthranilate + 4 O2 → 2 O2- + Cinnavalininate + 2 H2O2 + 2 H+ | cytosol | 1.11.1.21, 1.11.1.6 | ane:AN27039_1181 or ane:AN27039_1182 | -
rxn02743_c: 2-Aminomuconate Aminohydrolase | o-Aminomuconate + H2O → 4-Oxalocrotonate + NH3 | cytosol | 3.5.99.5 | lem:LEN_2361 | -
rxn34212_c: Arylformamidase | N-Formylkynurenine + H2O ⇌ L-Kynurenine + Formate + H+ | cytosol | 3.5.1.9 | boj:CBF45_12455 | -
rxn03362_c: Aryl-formylamine amidohydrolase | 5-Hydroxy-N-formylkynurenine + H2O ⇌ 5-Hydroxykynurenine + Formate + H+ | cytosol | 3.5.1.9 | boj:CBF45_12455 | -
rxn00729_c: N-Formylanthranilate amidohydrolase | Formylanthranilate + H2O ⇌ Anthranilate + Formate + H+ | cytosol | 3.5.1.9 | boj:CBF45_12455 | -
rxn38702_c: Indole Acetamide Hydrolase | Indole-3-acetamide + H2O → Indoleacetate + NH3 | cytosol | 3.5.1.4 | lagg:B0E33_10030 or vei:Veis_0353 | -
rxn33618_c: 2-Oxoadipate Dehydrogenase Complex | NAD + CoA + 2-Oxoadipate ⇌ Glutaryl-CoA + NADH + CO2 | cytosol | 1.2.4.2, 1.8.1.4, 2.3.1.61 | ane:AN27039_1928 | -